. (ModelSEED/MicrobiomeNotebooks), a genome-scale metabolic model of Anaerostipes caccae L1-92: subsystems with one or two reactions
The model file names no subsystems; reactions are grouped by the subsystem or pathway that their identifiers have in BiGG, VMH, KEGG or MetaCyc, so a group may be only a fragment of its pathway.

methylglyoxal degradation VI
1. (R)-Propane-1,2-diol:NAD+ oxidoreductase, EC 1.1.1.77
   NAD + (R)-1,2-Propanediol <-> NADH + H+ + D-Lactaldehyde  (cytosol)
   Genes: KCEMEB_00885

Biosynthesis of siderophore group nonribosomal peptides
1. Isochorismate pyruvate-hydrolase, EC 3.3.2.1
   H2O + Isochorismate -> Pyruvate + 2,3-Dihydroxy-2,3-dihydrobenzoate  (cytosol)
   Genes: KCEMEB_07350

S-adenosyl-L-methionine cycle I
1. S-ribosylhomocysteine lyase, EC 4.4.1.21
   S-Ribosylhomocysteine -> Homocysteine + 4-5-dihydroxy-2-3-pentanedione  (cytosol)
   Genes: KCEMEB_06705

(aminomethyl)phosphonate degradation
1. diphosphate phosphohydrolase, EC 3.6.1.1
   H2O + PPi -> 2 Phosphate + H+  (cytosol)
   Genes: KCEMEB_14140

Taurine and hypotaurine metabolism
1. ATP:acetate phosphotransferase, EC 2.7.2.1, 2.7.2.15
   ATP + Acetate <-> ADP + Acetylphosphate  (cytosol)
   Genes: KCEMEB_11160
2. acetyl-CoA:phosphate acetyltransferase, EC 2.3.1.8
   Phosphate + Acetyl-CoA <-> CoA + Acetylphosphate  (cytosol)
   Genes: KCEMEB_11165

Phenylalanine metabolism
1. acetaldehyde:NAD+ oxidoreductase (CoA-acetylating), EC 1.2.1.10
   NAD + CoA + Acetaldehyde <-> NADH + Acetyl-CoA + H+  (cytosol)
   Genes: KCEMEB_00560 or KCEMEB_00760 or KCEMEB_01065 or KCEMEB_01940 or KCEMEB_01945 or KCEMEB_01970 or KCEMEB_03320 or KCEMEB_03445 or KCEMEB_03575 or KCEMEB_05835 or KCEMEB_06785 or KCEMEB_08510 or KCEMEB_09025 or KCEMEB_09540 or KCEMEB_10605 or KCEMEB_10630 or KCEMEB_12100 or KCEMEB_13480 or KCEMEB_14270 or KCEMEB_16965
2. L-Phenylalanine:2-oxoglutarate aminotransferase, EC 2.6.1.1, 2.6.1.5, 2.6.1.57
   2-Oxoglutarate + L-Phenylalanine <-> L-Glutamate + Phenylpyruvate  (cytosol)
   Genes: KCEMEB_02125 or KCEMEB_02945 or KCEMEB_10700 or KCEMEB_12975 or KCEMEB_13035 or KCEMEB_12975 or KCEMEB_02945 or KCEMEB_12970

Steroid hormone biosynthesis
1. Estrone 3-sulfate sulfohydrolase, EC 3.1.6.1, 3.1.6.2
   H2O + Estrone 3-sulfate <-> Sulfate + H+ + Estrone  (cytosol)
   Genes: KCEMEB_13545

Phosphonate and phosphinate metabolism
1. (2-Aminoethyl)phosphonate:pyruvate aminotransferase, EC 2.6.1.37
   Pyruvate + Ciliatine <-> L-Alanine + Phosphonoacetaldehyde  (cytosol)
   Genes: KCEMEB_05920
2. 2-Phosphonoacetaldehyde phosphonohydrolase, EC 3.11.1.1
   H2O + Phosphonoacetaldehyde -> Phosphate + H+ + Acetaldehyde  (cytosol)
   Genes: KCEMEB_05925

L-lysine biosynthesis I
1. L-Aspartate-4-semialdehyde hydro-lyase (adding pyruvate and cyclizing), EC 4.2.1.52
   Pyruvate + L-Aspartate4-semialdehyde -> 2 H2O + H+ + Dihydrodipicolinate  (cytosol)
   Genes: KCEMEB_00770 or KCEMEB_12985

glycerol degradation I
1. glycerol transport in/out via diffusion reversible
   Glycerol [cytosol] <-> Glycerol [extracellular]
   Genes: KCEMEB_02025

Carbon fixation in photosynthetic organisms
1. Sedoheptulose 1,7-bisphosphate D-glyceraldehyde-3-phosphate-lyase, EC 4.1.2.-, 4.1.2.13
   Sedoheptulose 1,7-bisphosphate <-> Glycerone-phosphate + D-Erythrose4-phosphate  (cytosol)
   Genes: KCEMEB_03055
2. D-Fructose 6-phosphate:D-glyceraldehyde-3-phosphate glycolaldehyde transferase, EC 2.2.1.1
   D-fructose-6-phosphate + Glyceraldehyde3-phosphate <-> D-Xylulose5-phosphate + D-Erythrose4-phosphate  (cytosol)
   Genes: KCEMEB_03310 or KCEMEB_03315 or KCEMEB_04340 or KCEMEB_04345 or KCEMEB_03315 or KCEMEB_04345 or KCEMEB_03310 or KCEMEB_04340

Lipoic acid metabolism
1. ATP:lipoate adenylyltransferase, EC 2.7.7.63
   ATP + Lipoate -> PPi + Lipoyl-AMP  (cytosol)
   Genes: KCEMEB_09060
2. ATP:lipoate adenylyltransferase, EC 2.7.7.63
   ATP + (R)-Lipoic acid -> PPi + Lipoyl-AMP  (cytosol)
   Genes: KCEMEB_09060

Biotin metabolism
1. Biotin:CoA ligase (AMP-forming), EC 6.2.1.11, 6.3.4.10, 6.3.4.11
   ATP + BIOT -> PPi + Biotinyl-5-AMP  (cytosol)
   Genes: KCEMEB_13780
2. Biotinyl-5'-AMP:apo-[carboxylase] ligase (AMP-forming), EC 6.3.4.10, 6.3.4.11, 6.3.4.15
   Biotinyl-5-AMP + Apo-[carboxylase] <-> AMP + H+ + Holo-[carboxylase]  (cytosol)
   Genes: KCEMEB_13780

L-idonate degradation
1. D-Gluconate:NADP+ 5-oxidoreductase, EC 1.1.1.69
   NADP + GLCN <-> NADPH + H+ + 5-Dehydrogluconate  (cytosol)
   Genes: KCEMEB_02140

superoxide radicals degradation
1. Superoxide:superoxide oxidoreductase, EC 1.15.1.1
   O2 + H2O2 -> 2 H+ + 2 O2-  (cytosol)
   Genes: KCEMEB_12425

superpathway of chorismate metabolism
1. GTP 7,8-8,9-dihydrolase, EC 3.5.4.16
   H2O + GTP -> Formate + H+ + 7,8-Dihydroneopterin 3'-triphosphate  (cytosol)
   Genes: KCEMEB_07330

Ascorbate and aldarate metabolism
1. D-Glucarate hydro-lyase, EC 4.2.1.40
   D-Glucarate -> H2O + 5-Dehydro-4-deoxy-D-glucarate  (cytosol)
   Genes: KCEMEB_02460 or KCEMEB_05600

rubber biosynthesis
1. Farnesyl diphosphate:Isopentenyl diphosphate farnesyl cistransferase, EC 2.5.1.-
   Isopentenyldiphosphate + Farnesyldiphosphate -> PPi + H+ + trans,trans,cis-Geranylgeranyl diphosphate  (cytosol)
   Genes: KCEMEB_08950

glycerol degradation V
1. Phosphoenolpyruvate:glycerone phosphotransferase, EC 2.7.1.121
   Phosphoenolpyruvate + Glycerone <-> Pyruvate + Glycerone-phosphate  (cytosol)
   Genes: (KCEMEB_02310 or KCEMEB_11210) and (KCEMEB_01895 or KCEMEB_03605 or KCEMEB_11695 or KCEMEB_14055 or KCEMEB_14255) and (KCEMEB_02315 or KCEMEB_11215)

Glutathione metabolism
1. L-cysteinylglycine dipeptidase, EC 3.4.11.1, 3.4.11.2, 3.4.11.23
   H2O + Cys-Gly <-> Glycine + L-Cysteine  (cytosol)
   Genes: KCEMEB_10515 or KCEMEB_07495

adenosylcobalamin biosynthesis II (aerobic)
1. S-adenosyl-L-methionine:uroporphyrinogen-III C-methyltransferase, EC 2.1.1.107
   S-Adenosyl-L-methionine + UroporphyrinogenIII <-> S-Adenosyl-homocysteine + H+ + Precorrin 1  (cytosol)
   Genes: KCEMEB_08820
2. S-adenosyl-L-methionine:precorrin-1 C-methyltransferase, EC 2.1.1.107
   S-Adenosyl-L-methionine + Precorrin 1 <-> S-Adenosyl-homocysteine + Precorrin 2  (cytosol)
   Genes: KCEMEB_08820

D-Alanine metabolism
1. alanine racemase, EC 5.1.1.1
   L-Alanine <-> D-Alanine  (cytosol)
   Genes: KCEMEB_09955
2. D-AlanineD-Alanine ligase (ADP-forming), EC 6.3.2.4
   ATP + 2 D-Alanine -> ADP + Phosphate + H+ + Ala-Ala  (cytosol)
   Genes: KCEMEB_02980

Synthesis and degradation of ketone bodies
1. succinyl-CoA:acetoacetate CoA-transferase, EC 2.8.3.5
   Succinyl-CoA + Acetoacetate <-> Succinate + Acetoacetyl-CoA  (cytosol)
   Genes: KCEMEB_03390

acetoin degradation
1. acetyl-CoA:acetoin O-acetyltransferase, EC 2.3.1.190
   NAD + CoA + ACTN <-> NADH + Acetyl-CoA + H+ + Acetaldehyde  (cytosol)
   Genes: KCEMEB_09005 and KCEMEB_09000

ophiobolin F biosynthesis
1. geranylgeranyl-diphosphate:isopentenyl-diphosphate transtransferase, EC 2.5.1.81
   Isopentenyldiphosphate + Geranylgeranyl diphosphate -> PPi + H+ + pendp  (cytosol)
   Genes: KCEMEB_04550

phenylmercury acetate degradation
1. Hg:NADP+ oxidoreductase, EC 1.16.1.1
   NADP + Hg <-> NADPH + H+ + Hg2+  (cytosol)
   Genes: KCEMEB_00865

Selenocompound metabolism
1. ATP:selenide, water phosphotransferase, EC 2.7.9.3
   H2O + ATP + Selenide -> Phosphate + AMP + 2 H+ + Selenophosphate  (cytosol)
   Genes: KCEMEB_05640

pyruvate fermentation to hexanol (engineered)
1. trans-2-hexenoyl-CoA  reductase (NAD+), EC 1.3.1.44
   NADH + H+ + (2E)-Hexenoyl-CoA -> NAD + Hexanoyl-CoA  (cytosol)
   Genes: KCEMEB_09640

long-chain fatty acid activation
1. acyl-coenzyme A ligase, EC 6.2.1.3
   ATP + CoA + ocdca -> PPi + AMP + H+ + strcoa  (cytosol)
   Genes: KCEMEB_01725
2. acyl-coenzyme A ligase, EC 6.2.1.3
   ATP + CoA + Myristic acid -> PPi + AMP + H+ + Myristoyl-CoA  (cytosol)
   Genes: KCEMEB_01725

superpathway of histidine, purine, and pyrimidine biosynthesis
1. (S)-dihydroorotate:quinone oxidoreductase, EC 1.3.3.1, 1.3.5.2
   S-Dihydroorotate + Ubiquinone-8 -> Orotate + Ubiquinol-8  (cytosol)
   Genes: KCEMEB_12445 or KCEMEB_12555

Lipopolysaccharide biosynthesis
1. (R)-3-Hydroxytetradecanoly-[acyl-carrier-protein]:UDP-N-acetyl-glucosamine 3-O-(3-hydroxytetradecanoyl)transferase, EC 2.3.1.129
   UDP-N-acetylglucosamine + H+ + HMA -> UDP-3-O-(beta-hydroxymyristoyl)-N-acetylglucosamine + ACP  (cytosol)
   Genes: KCEMEB_15965

9-decynoate biosynthesis
1. acyl-[acyl-carrier-protein] synthetase  (n-C10:0), EC 6.2.1.20
   ATP + Decanoate + ACP -> PPi + AMP + H+ + Decanoyl-ACP  (cytosol)
   Genes: KCEMEB_15965

sedoheptulose bisphosphate bypass
1. ATP:Sedoheptulose 7-phosphate 1-phosphotransferase, EC 2.7.1.11
   ATP + Sedoheptulose7-phosphate -> ADP + H+ + Sedoheptulose 1,7-bisphosphate  (cytosol)
   Genes: KCEMEB_06425 or KCEMEB_13835

lactate biosynthesis (archaea)
1. RXN-8075
   Glyceraldehyde3-phosphate -> Phosphate + enolaldehyde  (cytosol)
   Genes: KCEMEB_06895 or KCEMEB_14305 or KCEMEB_16470

thiazole biosynthesis II (aerobic bacteria)
1. thiazole synthase, EC 2.8.1.10
   1-deoxy-D-xylulose5-phosphate + Iminoglycine + C-terminal Gly-NH-CH(2)-C(O)SH residue -> 2 H2O + H+ + (2R,5Z)-4-methyl-5-[2-(phosphonatooxy)ethylidene]-2,5-dihydro-1,3-thiazole-2-carboxylate + C-terminal Gly-Gly residue  (cytosol)
   Genes: KCEMEB_06335
2. ATP:[ThiS] adenylyltransferase, EC 2.7.7.73, 2.7.7.M15
   ATP + C-terminal Gly-Gly residue -> PPi + Adenylated-ThiS-Proteins  (cytosol)
   Genes: KCEMEB_06330

cytidylyl molybdenum cofactor biosynthesis
1. molybdenum cofactor cytidylyltransferase, EC 2.7.7.76
   CTP + Mo-molybdopterin <-> PPi + MCD  (cytosol)
   Genes: KCEMEB_10040 or KCEMEB_11825

pyruvate fermentation to acetate and lactate I
1. pyruvate:NAD+ 2-oxidoreductase (CoA-acetylating), EC 1.2.1.-, 1.2.1.M10, 1.2.4.1
   NAD + CoA + Pyruvate <-> NADH + CO2 + Acetyl-CoA  (cytosol)
   Genes: KCEMEB_09020

S-methyl-5'-thioadenosine degradation III
1. S-methyl-5'-thioadenosine amidohydrolase, EC 3.5.4.31
   H2O + H+ + 5-Methylthioadenosine <-> NH3 + 5'-Deoxy-5'-methylthioinosine  (cytosol)
   Genes: KCEMEB_08930 or KCEMEB_08930

superpathway of branched chain amino acid biosynthesis
1. (R)-2,3-Dihydroxy-3-methylbutanoate:NADP+ oxidoreductase (isomerizing), EC 1.1.1.86
   NADP + (2R)-2,3-dihydroxy-3-methylbutanoate <-> NADPH + H+ + (2S)-2-hydroxy-2-methyl-3-oxobutanoate  (cytosol)
   Genes: KCEMEB_09330 or KCEMEB_09330

L-ascorbate degradation I (bacterial, anaerobic)
1. L-ascorbate transport via PEP:Pyr PTS (periplasm)
   L-Ascorbate [extracellular] + Phosphoenolpyruvate [cytosol] <-> Pyruvate [cytosol] + L-Ascorbate 6-phosphate [cytosol]
   Genes: KCEMEB_03105

ATP biosynthesis
1. F(1)-ATPase, EC 3.6.3.14, 7.1.2.2
   ADP [cytosol] + Phosphate [cytosol] + 4 H+ [extracellular] <-> H2O [cytosol] + ATP [cytosol] + 3 H+ [cytosol]
   Genes: KCEMEB_08850 or KCEMEB_08860 or KCEMEB_08855 or KCEMEB_08870 or KCEMEB_08875 or KCEMEB_08865 or KCEMEB_08880 or KCEMEB_08845 or KCEMEB_08885

thiamine diphosphate biosynthesis I (E. coli)
1. thiamin phosphate synthase, EC 2.5.1.3
   2 H+ + 4-Amino-2-methyl-5-diphosphomethylpyrimidine + (2R,5Z)-4-methyl-5-[2-(phosphonatooxy)ethylidene]-2,5-dihydro-1,3-thiazole-2-carboxylate -> CO2 + PPi + Thiamine phosphate  (cytosol)
   Genes: KCEMEB_10330

prenylated FMNH2 biosynthesis
1. [c0], EC 2.5.1.129
   FMNH2 + DMAP <-> Phosphate + 3,3,4,5-tetramethyl-7-[(2S,3S,4R)-2,3,4-trihydroxy-5-(phosphonatooxy)pentyl]-2,3-dihydro-1H,7H-naphtho[1,8-fg]pteridine-9,11(8H,10H)-dione  (cytosol)
   Genes: KCEMEB_00680

thiazole biosynthesis I (facultative anaerobic bacteria)
1. [c0], EC 4.1.99.19
   NADPH + S-Adenosyl-L-methionine + L-Tyrosine -> NADP + L-Methionine + p-Cresol + 5'-Deoxyadenosine + Iminoglycine  (cytosol)
   Genes: KCEMEB_06340
2. [c0]
   C15812 + Adenylated-ThiS-Proteins + 2 Reducedferredoxin -> AMP + Sulfur-Carrier-Proteins-ThiI + C-terminal Gly-NH-CH(2)-C(O)SH residue + 2 Oxidizedferredoxin  (cytosol)
   Genes: KCEMEB_07610

methylerythritol phosphate pathway I
1. [c0], EC 1.17.7.3
   H2O + 1-Hydroxy-2-methyl-2-butenyl 4-diphosphate + Oxidized-flavodoxins <-> 2 H+ + 2-C-methyl-D-erythritol2-4-cyclodiphosphate + Reduced-flavodoxins  (cytosol)
   Genes: KCEMEB_08970

Entner-Doudoroff pathway III (semi-phosphorylative)
1. RXN-3443, EC 1.2.1.3
   H2O + NAD + Glyceraldehyde3-phosphate -> NADH + 2 H+ + 3-Phosphoglycerate  (cytosol)
   Genes: KCEMEB_08895 or KCEMEB_09260

thioredoxin pathway
1. NADPH-thioredoxin reductase, EC 1.8.1.9
   NADP + Red-Thioredoxin <-> NADPH + H+ + Ox-Thioredoxin  (cytosol)
   Genes: KCEMEB_05235 or KCEMEB_15595

glycogen degradation I
1. maltodextrin phosphorylase, EC 2.4.1.1
   Phosphate + Maltotetraose <-> Glucose-1-phosphate + Amylotriose  (cytosol)
   Genes: KCEMEB_11100

thiazole component of thiamine diphosphate biosynthesis I
1. cysteine:[ThiI sulfur-carrier protein]-L-cysteine sulfurtransferase desulfurase
   L-Cysteine + Sulfur-Carrier-Proteins-ThiI -> L-Alanine + C15812  (cytosol)
   Genes: KCEMEB_05650 or KCEMEB_11390

tetrahydromethanopterin biosynthesis
1. [c0], EC 4.3.2.-
   4-(beta-D-ribofuranosyl)-N-succinylaminobenzene 5'-phosphate <-> Fumarate + (1S)-1-(4-aminophenyl)-1,4-anhydro-5-O-phosphonato-D-ribitol  (cytosol)
   Genes: KCEMEB_04315

phosphopantothenate biosynthesis III (archaebacteria)
1. [c0], EC 2.1.2.11
   H2O + 3-Methyl-2-oxobutanoate + 5,10-Methylenetetrahydromethanopterin <-> 2-Dehydropantoate + H4MPT  (cytosol)
   Genes: KCEMEB_16160

Tryptophan metabolism
1. rxn02989
   2-Amino-3-carboxymuconate semialdehyde -> H2O + Quinolinate  (cytosol)

aminopropanol phosphate biosynthesis II
1. L-2-amino-3-oxobutanoate decarboxylation (spontaneous)
   H+ + L-2-Amino-acetoacetate -> CO2 + Aminoacetone  (cytosol)

L-lysine degradation VII
1. RXN-8243
   H2O2 + 2-Oxo-6-aminocaproate -> H2O + CO2 + 5-Aminopentanoate  (cytosol)

coenzyme M biosynthesis I
1. sulfomethyl thiazolidine synthase
   Sulfoacetaldehyde + L-Cysteine -> 2-(sulfomethyl)thiazolidine-4-carboxylic acid + H2O  (cytosol)
2. coenzyme M synthase
   sulfoethylcysteine + H2O -> NH3 + Pyruvate + CoM  (cytosol)

Tyrosine metabolism
1. L-tyrosine carboxy-lyase (tyramine-forming), EC 4.1.1.25, 4.1.1.28
   H+ + L-Tyrosine -> Tyramine + CO2  (cytosol)

factor 420 biosynthesis
1. rxn42355_c0, EC 2.5.1.147
   S-Adenosyl-L-methionine + L-Tyrosine + 4--1-D-Ribitylamino-5-aminouracil -> 1-({5-amino-5-[(4-hydroxyphenyl)methyl]-2,6-dioxo-1,2,5,6-tetrahydropyrimidin-4-yl}amino)-1-deoxy-D-ribitol + L-Methionine + H+ + 5'-Deoxyadenosine + Iminoglycine  (cytosol)
2. rxn43368_c0, EC 4.3.1.32
   S-Adenosyl-L-methionine + 1-({5-amino-5-[(4-hydroxyphenyl)methyl]-2,6-dioxo-1,2,5,6-tetrahydropyrimidin-4-yl}amino)-1-deoxy-D-ribitol -> 7,8-didemethyl-8-hydroxy-5-deazariboflavin + NH3 + L-Methionine + H+ + 5'-Deoxyadenosine  (cytosol)

archaetidylinositol biosynthesis
1. rxn44994_c0, EC 2.7.8.39
   Inositol 3-phosphate + 5'-O-[({[(2S)-2,3-bis{[(3R,7R,11R)-3,7,11,15-tetramethylhexadecyl]oxy}propoxy]phosphinato}oxy)phosphinato]cytidine -> CMP + H+ + (2S)-2,3-bis{[(3R,7R,11R)-3,7,11,15-tetramethylhexadecyl]oxy}propyl (1S,2R,3S,4S,5R,6R)-2,3,4,6-tetrahydroxy-5-(phosphonatooxy)cyclohexyl phosphate  (cytosol)
2. rxn47256_c0
   H2O + (2S)-2,3-bis{[(3R,7R,11R)-3,7,11,15-tetramethylhexadecyl]oxy}propyl (1S,2R,3S,4S,5R,6R)-2,3,4,6-tetrahydroxy-5-(phosphonatooxy)cyclohexyl phosphate -> Phosphate + 2,3-O-diphytanyl-sn-glycero-1-phospho-myo-inositol  (cytosol)